. (ModelSEED/MicrobiomeNotebooks): Terpenoid backbone biosynthesis
Organism: Anaerobutyricum hallii DSM 3353
10 reactions and 8 genes.
The model file names no subsystems; reactions are grouped by the subsystem or pathway that their identifiers have in BiGG, VMH, KEGG or MetaCyc, so a group may be only a fragment of its pathway.

- NADP + 2-C-methyl-D-erythritol4-phosphate <=> NADPH + H+ + 1-deoxy-D-xylulose5-phosphate in the cytosol. 1-Deoxy-D-xylulose-5-phosphate isomeroreductase (EC 1.1.1.267), encoded by MPKEFC_11710.
- Isopentenyldiphosphate <=> DMAPP in the cytosol. Isopentenyl-diphosphate delta3-delta2-isomerase (EC 5.3.3.2), encoded by MPKEFC_00210 or MPKEFC_01065.
- Isopentenyldiphosphate + DMAPP => PPi + H+ + Geranyldiphosphate in the cytosol. Dimethylallyl-diphosphate:isopentenyl-diphosphate (EC 2.5.1.1), no gene assigned.
- Isopentenyldiphosphate + Geranyldiphosphate => PPi + H+ + Farnesyldiphosphate in the cytosol. Geranyl-diphosphate:isopentenyl-diphosphate geranyltrans-transferase (EC 2.5.1.10), encoded by MPKEFC_05990.
- 4 Isopentenyldiphosphate + Farnesyldiphosphate => 4 PPi + 4 H+ + all-trans-Heptaprenyl diphosphate in the cytosol. (2E,6E)-farnesyl-diphosphate:isopentenyl-diphosphate farnesyltranstransferase (adding 4 isopentenyl units) (EC 2.5.1.30), encoded by MPKEFC_02950.
- Isopentenyldiphosphate + Farnesyldiphosphate => PPi + H+ + Geranylgeranyl diphosphate in the cytosol. trans,trans-Farnesyl-diphosphate:isopentenyl-diphosphate farnesyltranstransferase (EC 2.5.1.29), no gene assigned.
- CTP + 2-C-methyl-D-erythritol4-phosphate => PPi + 4--cytidine5-diphospho-2-C-methyl-D-erythritol in the cytosol. CTP: 2-C-Methyl-D-erythritol 4-phosphate cytidylyltransferase (EC 2.7.7.60), encoded by MPKEFC_11270.
- ATP + 4--cytidine5-diphospho-2-C-methyl-D-erythritol => ADP + H+ + 2-phospho-4--cytidine5-diphospho-2-C-methyl-D-erythritol in the cytosol. ATP:4-(Cytidine 5'-diphospho)-2-C-methyl-D-erythritol 2-phosphotransferase (EC 2.7.1.148), encoded by MPKEFC_00600.
- 2-phospho-4--cytidine5-diphospho-2-C-methyl-D-erythritol <=> CMP + 2-C-methyl-D-erythritol2-4-cyclodiphosphate in the cytosol. 2-Phospho-4-(cytidine 5'-diphospho)-2-C-methyl-D-erythritol CMP-lyase (cyclizing) (EC 4.6.1.12), encoded by MPKEFC_03795.
- NADH + H+ + 1-Hydroxy-2-methyl-2-butenyl 4-diphosphate => H2O + NAD + DMAPP in the cytosol. 1-hydroxy-2-methyl-2-(E)-butenyl 4-diphosphate reductase (dmpp) (EC 1.17.1.2), no gene assigned.